AGORA2 Enterococcus faecalis B4638: Propanoate metabolism
Organism: Enterococcus faecalis B4638
4 reactions and 4 genes.

- Acetoacetate + ATP + CoA → Acetoacetyl-CoA + AMP + Diphosphate in the cytosol. Acetoacetyl Coenzyme A:Acetate Coa-Transferase (EC 6.2.1.16), encoded by SQM_RS06470 and unknown gene.
- 2-Oxobutanoate + CoA → Formate + Propanoyl-CoA in the cytosol. 2-Oxobutanoate formate lyase (EC 2.3.1.54), encoded by SQM_RS12690.
- phosphate + Propanoyl-CoA → CoA + Propanoyl phosphate in the cytosol. Phosphate acetyltransferase (EC 2.3.1.8), encoded by SQM_RS09405.
- ADP + Propanoyl phosphate ⇌ ATP + Propionate in the cytosol. Propionate kinase (EC 2.7.2.1), encoded by SQM_RS14420.

Genes: SQM_RS06470, SQM_RS12690, SQM_RS14420, SQM_RS09405